1121114.32.PATRIC.KEGGprot.bhi (csbl/cdifficile_diet_interactions): C5-Branched dibasic acid metabolism
Organism: an organism or community that the file does not name
3 reactions and 4 genes.
The model file names no subsystems; reactions are grouped by the subsystem or pathway that their identifiers have in BiGG, VMH, KEGG or MetaCyc, so a group may be only a fragment of its pathway.
Identifiers like frp:AX769_07395 are KEGG genes, often of other species, which seem to stand in for this genome's matching genes.

reaction | equation | compartment | EC | gene rule | PMID
rxn01605_c: cis-Aconitate carboxy-lyase | H+ + cis-Aconitate => Itaconate + CO2 | cytosol | 4.1.1.6 | frp:AX769_07395 | -
rxn00195_c: L-threo-3-Methylaspartate carboxy-aminomethylmutase | L-threo-3-Methylaspartate <=> L-Glutamate | cytosol | 5.4.99.1 | bpro:PMF13cell1_03214 or bpro:PMF13cell1_03216 | -
rxn02625_c: L-threo-3-Methylaspartate ammonia-lyase | L-threo-3-Methylaspartate => Mesaconate + NH3 | cytosol | 4.3.1.2 | bpro:PMF13cell1_03217 | -

Genes: frp:AX769_07395, bpro:PMF13cell1_03214, bpro:PMF13cell1_03216, bpro:PMF13cell1_03217